A KEGG organism pathway
Organism: Chlamydia trachomatis L2b/CV204 (Prokaryotes > Bacteria > Chlamydiota > Chlamydia)
Projected from a reference pathway through KEGG orthologs, so not all of it need apply to this organism.

[Reactions]
* Acetyl-CoA => Malonyl-CoA. ATP + Acetyl-CoA + HCO3- <=> ADP + Orthophosphate + Malonyl-CoA (R00742, EC 6.4.1.2). Catalysed by acetyl-CoA carboxylase, biotin carboxylase subunit: L2BCV204_00126; acetyl-CoA carboxylase carboxyl transferase subunit alpha: L2BCV204_00270; acetyl-CoA carboxylase carboxyl transferase subunit beta: L2BCV204_00298; acetyl-CoA carboxylase biotin carboxyl carrier protein: L2BCV204_00125.
* Succinate <=> Fumarate. Quinone + Succinate <=> Hydroquinone + Fumarate (R02164, EC 1.3.5.1). Catalysed by succinate dehydrogenase flavoprotein subunit: L2BCV204_00619; succinate dehydrogenase iron-sulfur subunit: L2BCV204_00618; succinate dehydrogenase cytochrome b subunit: L2BCV204_00620.
* Fumarate <=> (S)-Malate. (S)-Malate <=> Fumarate + H2O (R01082, EC 4.2.1.2). Catalysed by fumarate hydratase, class II: L2BCV204_00912.
* Oxaloacetate => (S)-Malate. (S)-Malate + NAD+ <=> Oxaloacetate + NADH + H+ (R00342, EC 1.1.1.37). Catalysed by malate dehydrogenase: L2BCV204_00389.
* Succinate => Succinyl-CoA. ATP + Succinate + CoA <=> ADP + Orthophosphate + Succinyl-CoA (R00405, EC 6.2.1.5). Catalysed by succinyl-CoA synthetase alpha subunit: L2BCV204_00875; succinyl-CoA synthetase beta subunit: L2BCV204_00874.
* 10-Formyltetrahydrofolate => 5,10-Methenyltetrahydrofolate. 5,10-Methenyltetrahydrofolate + H2O <=> 10-Formyltetrahydrofolate + H+ (R01655, EC 3.5.4.9). Catalysed by methylenetetrahydrofolate dehydrogenase (NADP+) / methenyltetrahydrofolate cyclohydrolase: L2BCV204_00081.
* 5,10-Methenyltetrahydrofolate => 5,10-Methylenetetrahydrofolate. 5,10-Methylenetetrahydrofolate + NADP+ <=> 5,10-Methenyltetrahydrofolate + NADPH (R01220, EC 1.5.1.5). Catalysed by methylenetetrahydrofolate dehydrogenase (NADP+) / methenyltetrahydrofolate cyclohydrolase: L2BCV204_00081.

This pathway is Carbon fixation pathways in prokaryotes - Chlamydia trachomatis L2b/CV204.
KEGG pathway ctrv00720
Class: Metabolism > Energy metabolism
